Cholesterol metabolism in Saccharomyces cerevisiae S288C
Subsystem of cerevisiaeMod1aAccoa (notblank/Sacaromises-B-and-C), a genome-scale metabolic model of Saccharomyces cerevisiae S288C. It holds 5 reactions and 5 genes.
The model file names no subsystems; reactions are grouped by the subsystem or pathway that their identifiers have in BiGG, VMH, KEGG or MetaCyc, so a group may be only a fragment of its pathway.

- Farnesyl diphosphate + Isopentenyl diphosphate -> Geranylgeranyl diphosphate + Diphosphate in the cytosol. Farnesyltranstransferase (EC 2.5.1.29), encoded by BTS1.
- CoA + H+ + Hydroxymethylglutaryl CoA <-> Acetoacetyl-CoA + Acetyl-CoA + H2O in the cytosol. Hydroxymethylglutaryl CoA synthase (EC 2.3.3.10), encoded by ERG13.
- CoA + H+ + Hydroxymethylglutaryl CoA <-> Acetoacetyl-CoA + Acetyl-CoA + H2O in the mitochondria. Hydroxymethylglutaryl CoA synthase  mitochondrial (EC 2.3.3.10), encoded by ERG13.
- 2 H+ + Lanosterol + 3 NADPH + 3 O2 -> 4 4 dimethylcholesta 8 14 24 trienol + Formate + 4 H2O + 3 NADP+ in the cytosol. Cytochrome P450 lanosterol 14 alpha demethylase  NADP, encoded by ERG11 and NCP1.
- H+ + NADPH + O2 + Squalene -> S Squalene 2 3 epoxide + H2O + NADP+ in the endoplasmic reticulum. Squalene epoxidase  endoplasmic reticular  NADP (EC 1.14.13.132, 1.14.14.17, 1.14.99.7), encoded by ERG1 and NCP1.

Genes: BTS1, ERG13, ERG11, NCP1, ERG1